NP_bin_11_pep (JianfengLiu1/Biohydrogen_GEMs_iMeta): Oxidative Phosphorylation
Organism: an organism or community that the file does not name
5 reactions and 2 genes.
The model file names no subsystems; reactions are grouped by the subsystem or pathway that their identifiers have in BiGG, VMH, KEGG or MetaCyc, so a group may be only a fragment of its pathway.

reaction | equation | compartment | EC | gene rule | PMID
Cytochrome oxidase bo3 (ubiquinol-8: 4 protons) (periplasm) | 4 H+ [cytosol] + 0.5 O2 [cytosol] + Ubiquinol-8 [cytosol] -> H2O [cytosol] + 4 H+ [periplasm] + Ubiquinone-8 [cytosol] | several | - | - | -
Thioredoxin reductase (NADPH) | H+ + NADPH + Oxidized thioredoxin -> NADP+ + Reduced thioredoxin | cytosol | 1.6.4.5, 1.8.1.9 | NP_bin_11_GM000040 or NP_bin_11_GM000123 | -
Succinate dehydrogenase (irreversible) | Ubiquinone-8 + Succinate -> Fumarate + Ubiquinol-8 | cytosol | - | - | -
NADH dehydrogenase (menaquinone-8 & 3 protons) (periplasm) | 4 H+ [cytosol] + Menaquinone 8 [cytosol] + NADH [cytosol] -> 3 H+ [periplasm] + Menaquinol 8 [cytosol] + NAD+ [cytosol] | several | 1.6.5.3 | - | -
ATP synthase (four protons for one ATP) (periplasm) | ADP [cytosol] + 4 H+ [periplasm] + Phosphate [cytosol] <-> ATP [cytosol] + H2O [cytosol] + 3 H+ [cytosol] | several | 3.6.3.14 | - | -